One subsystem of Model Exported from COBRA Toolbox (hongzhonglu/yeast_GEM_multi_omics_analysis), a genome-scale metabolic model of Saccharomyces cerevisiae S288C: 44 reactions.

1. 1-phosphatidyl-1D-myo-inositol (1-16:0, 2-16:1) transport, ER membrane-cell envelope
   1-phosphatidyl-1D-myo-inositol (1-16:0, 2-16:1) (s_3118) ⇌ 1-phosphatidyl-1D-myo-inositol (1-16:0, 2-16:1) (s_3323)  (cytoplasm)

2. 1-phosphatidyl-1D-myo-inositol (1-16:1, 2-16:1) transport, ER membrane-cell envelope
   1-phosphatidyl-1D-myo-inositol (1-16:1, 2-16:1) (s_3119) ⇌ 1-phosphatidyl-1D-myo-inositol (1-16:1, 2-16:1) (s_3326)  (cytoplasm)

3. 1-phosphatidyl-1D-myo-inositol (1-18:0, 2-16:1) transport, ER membrane-cell envelope
   1-phosphatidyl-1D-myo-inositol (1-18:0, 2-16:1) (s_3120) ⇌ 1-phosphatidyl-1D-myo-inositol (1-18:0, 2-16:1) (s_3328)  (cytoplasm)

4. 1-phosphatidyl-1D-myo-inositol (1-18:1, 2-16:1) transport, ER membrane-cell envelope
   1-phosphatidyl-1D-myo-inositol (1-18:1, 2-16:1) (s_3121) ⇌ 1-phosphatidyl-1D-myo-inositol (1-18:1, 2-16:1) (s_3330)  (cytoplasm)

5. 1-phosphatidyl-1D-myo-inositol (1-16:0, 2-18:1) transport, ER membrane-cell envelope
   1-phosphatidyl-1D-myo-inositol (1-16:0, 2-18:1) (s_3122) ⇌ 1-phosphatidyl-1D-myo-inositol (1-16:0, 2-18:1) (s_3332)  (cytoplasm)

6. 1-phosphatidyl-1D-myo-inositol (1-16:1, 2-18:1) transport, ER membrane-cell envelope
   1-phosphatidyl-1D-myo-inositol (1-16:1, 2-18:1) (s_3123) ⇌ 1-phosphatidyl-1D-myo-inositol (1-16:1, 2-18:1) (s_3334)  (cytoplasm)

7. 1-phosphatidyl-1D-myo-inositol (1-18:0, 2-18:1) transport, ER membrane-cell envelope
   1-phosphatidyl-1D-myo-inositol (1-18:0, 2-18:1) (s_3124) ⇌ 1-phosphatidyl-1D-myo-inositol (1-18:0, 2-18:1) (s_3336)  (cytoplasm)

8. 1-phosphatidyl-1D-myo-inositol (1-18:1, 2-18:1) transport, ER membrane-cell envelope
   1-phosphatidyl-1D-myo-inositol (1-18:1, 2-18:1) (s_3125) ⇌ 1-phosphatidyl-1D-myo-inositol (1-18:1, 2-18:1) (s_3338)  (cytoplasm)

9. phosphatidylcholine (1-16:0, 2-16:1) transport, ER membrane-cell envelope
   phosphatidylcholine (1-16:0, 2-16:1) (s_3207) ⇌ phosphatidylcholine (1-16:0, 2-16:1) (s_3448)  (cytoplasm)

10. phosphatidylcholine (1-16:1, 2-16:1) transport, ER membrane-cell envelope
   phosphatidylcholine (1-16:1, 2-16:1) (s_3208) ⇌ phosphatidylcholine (1-16:1, 2-16:1) (s_3452)  (cytoplasm)

11. phosphatidylcholine (1-18:0, 2-16:1) transport, ER membrane-cell envelope
   phosphatidylcholine (1-18:0, 2-16:1) (s_3209) ⇌ phosphatidylcholine (1-18:0, 2-16:1) (s_3454)  (cytoplasm)

12. phosphatidylcholine (1-18:1, 2-16:1) transport, ER membrane-cell envelope
   phosphatidylcholine (1-18:1, 2-16:1) (s_3210) ⇌ phosphatidylcholine (1-18:1, 2-16:1) (s_3456)  (cytoplasm)

13. phosphatidylcholine (1-16:0, 2-18:1) transport, ER membrane-cell envelope
   phosphatidylcholine (1-16:0, 2-18:1) (s_3211) ⇌ phosphatidylcholine (1-16:0, 2-18:1) (s_3458)  (cytoplasm)

14. phosphatidylcholine (1-16:1, 2-18:1) transport, ER membrane-cell envelope
   phosphatidylcholine (1-16:1, 2-18:1) (s_3212) ⇌ phosphatidylcholine (1-16:1, 2-18:1) (s_3460)  (cytoplasm)

15. phosphatidylcholine (1-18:0, 2-18:1) transport, ER membrane-cell envelope
   phosphatidylcholine (1-18:0, 2-18:1) (s_3213) ⇌ phosphatidylcholine (1-18:0, 2-18:1) (s_3461)  (cytoplasm)

16. phosphatidylcholine (1-18:1, 2-18:1) transport, ER membrane-cell envelope
   phosphatidylcholine (1-18:1, 2-18:1) (s_3214) ⇌ phosphatidylcholine (1-18:1, 2-18:1) (s_3462)  (cytoplasm)

17. lignoceric acid transport, cell envelope-ER membrane
   lignoceric acid (s_2864) ⇌ lignoceric acid (s_2869)  (cytoplasm)

18. cerotic acid transport, cell envelope-ER membrane
   cerotic acid (s_2866) ⇌ cerotic acid (s_2870)  (cytoplasm)

19. phosphatidate (1-16:0, 2-16:1) transport, cell envelope-ER membrane
   phosphatidate (1-16:0, 2-16:1) (s_3527) ⇌ phosphatidate (1-16:0, 2-16:1) (s_2954)  (cytoplasm)

20. phosphatidate (1-16:1, 2-16:1) transport, cell envelope-ER membrane
   phosphatidate (1-16:1, 2-16:1) (s_3528) ⇌ phosphatidate (1-16:1, 2-16:1) (s_2956)  (cytoplasm)

21. phosphatidate (1-18:0, 2-16:1) transport, cell envelope-ER membrane
   phosphatidate (1-18:0, 2-16:1) (s_3529) ⇌ phosphatidate (1-18:0, 2-16:1) (s_2958)  (cytoplasm)

22. phosphatidate (1-18:1, 2-16:1) transport, cell envelope-ER membrane
   phosphatidate (1-18:1, 2-16:1) (s_3530) ⇌ phosphatidate (1-18:1, 2-16:1) (s_2960)  (cytoplasm)

23. phosphatidate (1-16:0, 2-18:1) transport, cell envelope-ER membrane
   phosphatidate (1-16:0, 2-18:1) (s_3531) ⇌ phosphatidate (1-16:0, 2-18:1) (s_2955)  (cytoplasm)

24. phosphatidate (1-16:1, 2-18:1) transport, cell envelope-ER membrane
   phosphatidate (1-16:1, 2-18:1) (s_3532) ⇌ phosphatidate (1-16:1, 2-18:1) (s_2957)  (cytoplasm)

25. phosphatidate (1-18:0, 2-18:1) transport, cell envelope-ER membrane
   phosphatidate (1-18:0, 2-18:1) (s_3533) ⇌ phosphatidate (1-18:0, 2-18:1) (s_2959)  (cytoplasm)

26. phosphatidate (1-18:1, 2-18:1) transport, cell envelope-ER membrane
   phosphatidate (1-18:1, 2-18:1) (s_3534) ⇌ phosphatidate (1-18:1, 2-18:1) (s_2961)  (cytoplasm)

27. 1-phosphatidyl-1D-myo-inositol 4-phosphate (1-16:0, 2-16:1) transport, cell envelope-ER membrane
   1-phosphatidyl-1D-myo-inositol 4-phosphate (1-16:0, 2-16:1) (s_3325) ⇌ 1-phosphatidyl-1D-myo-inositol 4-phosphate (1-16:0, 2-16:1) (s_3584)  (cytoplasm)

28. 1-phosphatidyl-1D-myo-inositol 4-phosphate (1-16:1, 2-16:1) transport, cell envelope-ER membrane
   1-phosphatidyl-1D-myo-inositol 4-phosphate (1-16:1, 2-16:1) (s_3327) ⇌ 1-phosphatidyl-1D-myo-inositol 4-phosphate (1-16:1, 2-16:1) (s_3585)  (cytoplasm)

29. 1-phosphatidyl-1D-myo-inositol 4-phosphate (1-18:0, 2-16:1) transport, cell envelope-ER membrane
   1-phosphatidyl-1D-myo-inositol 4-phosphate (1-18:0, 2-16:1) (s_3329) ⇌ 1-phosphatidyl-1D-myo-inositol 4-phosphate (1-18:0, 2-16:1) (s_3586)  (cytoplasm)

30. 1-phosphatidyl-1D-myo-inositol 4-phosphate (1-18:1, 2-16:1) transport, cell envelope-ER membrane
   1-phosphatidyl-1D-myo-inositol 4-phosphate (1-18:1, 2-16:1) (s_3331) ⇌ 1-phosphatidyl-1D-myo-inositol 4-phosphate (1-18:1, 2-16:1) (s_3587)  (cytoplasm)

31. 1-phosphatidyl-1D-myo-inositol 4-phosphate (1-16:0, 2-18:1) transport, cell envelope-ER membrane
   1-phosphatidyl-1D-myo-inositol 4-phosphate (1-16:0, 2-18:1) (s_3333) ⇌ 1-phosphatidyl-1D-myo-inositol 4-phosphate (1-16:0, 2-18:1) (s_3588)  (cytoplasm)

32. 1-phosphatidyl-1D-myo-inositol 4-phosphate (1-16:1, 2-18:1) transport, cell envelope-ER membrane
   1-phosphatidyl-1D-myo-inositol 4-phosphate (1-16:1, 2-18:1) (s_3335) ⇌ 1-phosphatidyl-1D-myo-inositol 4-phosphate (1-16:1, 2-18:1) (s_3589)  (cytoplasm)

33. 1-phosphatidyl-1D-myo-inositol 4-phosphate (1-18:0, 2-18:1) transport, cell envelope-ER membrane
   1-phosphatidyl-1D-myo-inositol 4-phosphate (1-18:0, 2-18:1) (s_3337) ⇌ 1-phosphatidyl-1D-myo-inositol 4-phosphate (1-18:0, 2-18:1) (s_3590)  (cytoplasm)

34. 1-phosphatidyl-1D-myo-inositol 4-phosphate (1-18:1, 2-18:1) transport, cell envelope-ER membrane
   1-phosphatidyl-1D-myo-inositol 4-phosphate (1-18:1, 2-18:1) (s_3339) ⇌ 1-phosphatidyl-1D-myo-inositol 4-phosphate (1-18:1, 2-18:1) (s_3591)  (cytoplasm)

35. 1-phosphatidyl-1D-myo-inositol 4,5-bisphosphate (1-16:0, 2-16:1) transport, cell envelope-ER membrane
   1-phosphatidyl-1D-myo-inositol 4,5-bisphosphate (1-16:0, 2-16:1) (s_3408) ⇌ 1-phosphatidyl-1D-myo-inositol 4,5-bisphosphate (1-16:0, 2-16:1) (s_3608)  (cytoplasm)

36. 1-phosphatidyl-1D-myo-inositol 4,5-bisphosphate (1-16:1, 2-16:1) transport, cell envelope-ER membrane
   1-phosphatidyl-1D-myo-inositol 4,5-bisphosphate (1-16:1, 2-16:1) (s_3409) ⇌ 1-phosphatidyl-1D-myo-inositol 4,5-bisphosphate (1-16:1, 2-16:1) (s_3609)  (cytoplasm)

37. 1-phosphatidyl-1D-myo-inositol 4,5-bisphosphate (1-18:0, 2-16:1) transport, cell envelope-ER membrane
   1-phosphatidyl-1D-myo-inositol 4,5-bisphosphate (1-18:0, 2-16:1) (s_3410) ⇌ 1-phosphatidyl-1D-myo-inositol 4,5-bisphosphate (1-18:0, 2-16:1) (s_3610)  (cytoplasm)

38. 1-phosphatidyl-1D-myo-inositol 4,5-bisphosphate (1-18:1, 2-16:1) transport, cell envelope-ER membrane
   1-phosphatidyl-1D-myo-inositol 4,5-bisphosphate (1-18:1, 2-16:1) (s_3411) ⇌ 1-phosphatidyl-1D-myo-inositol 4,5-bisphosphate (1-18:1, 2-16:1) (s_3611)  (cytoplasm)

39. 1-phosphatidyl-1D-myo-inositol 4,5-bisphosphate (1-16:0, 2-18:1) transport, cell envelope-ER membrane
   1-phosphatidyl-1D-myo-inositol 4,5-bisphosphate (1-16:0, 2-18:1) (s_3412) ⇌ 1-phosphatidyl-1D-myo-inositol 4,5-bisphosphate (1-16:0, 2-18:1) (s_3612)  (cytoplasm)

40. 1-phosphatidyl-1D-myo-inositol 4,5-bisphosphate (1-16:1, 2-18:1) transport, cell envelope-ER membrane
   1-phosphatidyl-1D-myo-inositol 4,5-bisphosphate (1-16:1, 2-18:1) (s_3413) ⇌ 1-phosphatidyl-1D-myo-inositol 4,5-bisphosphate (1-16:1, 2-18:1) (s_3613)  (cytoplasm)

41. 1-phosphatidyl-1D-myo-inositol 4,5-bisphosphate (1-18:0, 2-18:1) transport, cell envelope-ER membrane
   1-phosphatidyl-1D-myo-inositol 4,5-bisphosphate (1-18:0, 2-18:1) (s_3414) ⇌ 1-phosphatidyl-1D-myo-inositol 4,5-bisphosphate (1-18:0, 2-18:1) (s_3614)  (cytoplasm)

42. 1-phosphatidyl-1D-myo-inositol 4,5-bisphosphate (1-18:1, 2-18:1) transport, cell envelope-ER membrane
   1-phosphatidyl-1D-myo-inositol 4,5-bisphosphate (1-18:1, 2-18:1) (s_3415) ⇌ 1-phosphatidyl-1D-myo-inositol 4,5-bisphosphate (1-18:1, 2-18:1) (s_3615)  (cytoplasm)

43. zymosteryl palmitoleate transport, ER membrane-cell envelope
   zymosteryl palmitoleate (s_3446) ⇌ zymosteryl palmitoleate (s_3669)  (cytoplasm)

44. zymosteryl oleate transport, ER membrane-cell envelope
   zymosteryl oleate (s_3445) ⇌ zymosteryl oleate (s_3670)  (cytoplasm)

Subsystem: Transport [ce, erm]